GCA_000024945.1 (dienerlab/2026_strain_course): p-cymene degradation to p-cumate
Organism: an organism or community that the file does not name
5 reactions and 1 gene.

- H2O + NAD + Benzaldehyde <=> 2 H+ + NADH + Benzoate in the cytosol. Benzaldehyde:NAD+ oxidoreductase (EC 1.2.1.29), encoded by CP001820_1_1384.
- H2O + NAD + Gentisate aldehyde <=> 2 H+ + NADH + Gentisate in the cytosol. Gentisate aldehyde:NAD+ oxidoreductase (EC 1.2.1.29), encoded by CP001820_1_1384.
- H2O + NAD + 4-Hydroxyphenylacetaldehyde <=> 2 H+ + NADH + 4-Hydroxyphenylacetate in the cytosol. 4-Hydroxyphenylacetaldehyde:NAD+ oxidoreductase (EC 1.2.1.29), encoded by CP001820_1_1384.
- H2O + NAD + Protocatechuatealdehyde <=> 2 H+ + NADH + Homoprotocatechuate in the cytosol. 3,4-Dihydroxyphenylacetaldehyde:NAD+ oxidoreductase (EC 1.2.1.3), encoded by CP001820_1_1384.
- H2O + NAD + Cuminaldehyde <=> 2 H+ + NADH + p-Cumate in the cytosol. p-cumic aldehyde:NAD+ oxidoreductase (EC 1.2.1.29), encoded by CP001820_1_1384.